One subsystem of Path2Models BMID000000140845, a genome-scale metabolic model of Bartonella henselae (strain ATCC 49882 / Houston 1): 51 reactions and 43 genes.
The model assigns no subsystems; reactions are grouped by the KEGG pathway of their KEGG reaction, so a group may be only a fragment of its pathway. Arrows are two-way because the pipeline did not curate directions.

1. ATP:pyruvate 2-O-phosphotransferase, EC 2.7.1.40
   pyruvate + ATP <-> H(+) + ADP + phosphoenolpyruvate  (intracellular)
   Genes: BH15120 or BH05530
   KEGG R00200

2. GTP:pyruvate 2-O-phosphotransferase, EC 2.7.1.40
   H(+) + pyruvate + GTP <-> H(+) + GDP(2-) + phosphoenolpyruvate  (intracellular)
   Genes: BH15120 or BH05530
   KEGG R00430

3. 2'-Deoxyguanosine 5'-diphosphate:oxidized-thioredoxin 2'-oxidoreductase, EC 1.17.4.1
   thioredoxin + GDP(2-) <-> thioredoxin disulfide + H2O + dGDP  (intracellular)
   Genes: BH01940 or BH01950
   KEGG R02019

4. ATP:dGMP phosphotransferase, EC 2.7.4.12, 2.7.4.8
   dGDP + ADP <-> ATP + dGMP(2-)  (intracellular)
   Genes: BH05390
   KEGG R02090

5. 2'-Deoxyguanosine 5'-triphosphate diphosphohydrolase, EC 3.5.4.25, 3.6.1.-, 3.6.1.19, 3.6.1.23, 3.6.1.55, 3.6.1.56
   H2O + dGTP(3-) <-> H(+) + diphosphate(3-) + dGMP(2-)  (intracellular)
   Genes: BH00540
   KEGG R01855

6. 5-phosphoribosylamine:diphosphate phospho-alpha-D-ribosyltransferase (glutamate-amidating), EC 2.4.2.14
   H2O + L-glutamine zwitterion + 5-phosphoribosyl diphosphate <-> diphosphate(3-) + 5-phosphonato-D-ribosylaminium(1-) + L-glutamate  (intracellular)
   Genes: BH05240
   KEGG R01072

7. Xanthosine-5'-phosphate:L-glutamine amido-ligase (AMP-forming), EC 6.3.4.1, 6.3.5.2
   H2O + 5'-xanthylate(2-) + ATP + L-glutamine zwitterion <-> 2 H(+) + diphosphate(3-) + GMP(3-) + AMP + L-glutamate  (intracellular)
   Genes: BH01820 or BH16080
   KEGG R01231

8. 5'-Phosphoribosylformylglycinamide:L-glutamine amido-ligase (ADP-forming), EC 6.3.5.3
   H2O + ATP + L-glutamine zwitterion + N(2)-formyl-N(1)-(5-phospho-D-ribosyl)glycinamide(2-) <-> H(+) + 2-(Formamido)-N1-(5-prime-phosphoribosyl)acetamidine + ADP + L-glutamate + phosphate  (intracellular)
   Genes: BH09720 or BH09730 or BH09740
   KEGG R04463

9. 2-(Formamido)-N1-(5-phosphoribosyl)acetamidine cyclo-ligase (ADP-forming), EC 6.3.3.1
   H(+) + ATP + 2-(Formamido)-N1-(5-prime-phosphoribosyl)acetamidine <-> H(+) + 5-amino-1-(5-phosphonato-D-ribosyl)imidazol-3-ium + ADP + phosphate  (intracellular)
   Genes: BH09560
   KEGG R04208

10. 5-amino-1-(5-phospho-D-ribosyl)imidazole:carbon-dioxide ligase (ADP-forming), EC 6.3.4.18
   2 H(+) + 5-carboxylatoamino-1-(5-O-phosphonato-D-ribosyl)imidazole(3-) + ADP + phosphate <-> ATP + 5-amino-1-(5-phosphonato-D-ribosyl)imidazol-3-ium + bicarbonate  (intracellular)
   Genes: BH14300
   KEGG R07404

11. Xanthosine-5'-phosphate:ammonia ligase (AMP-forming), EC 6.3.4.1, 6.3.5.2
   2 H(+) + diphosphate(3-) + GMP(3-) + AMP <-> NH4(+) + 5'-xanthylate(2-) + ATP  (intracellular)
   Genes: BH01820 or BH16080
   KEGG R01230

12. IMP:NAD+ oxidoreductase, EC 1.1.1.205
   H(+) + NADH(2-) + 5'-xanthylate(2-) <-> IMP(2-) + H2O + NAD(+)  (intracellular)
   Genes: BH01800
   KEGG R01130

13. IMP:L-aspartate ligase (GDP-forming), EC 6.3.4.4
   H(+) + IMP(2-) + L-aspartate(1-) + GTP <-> 2 H(+) + GDP(2-) + N(6)-(1,2-dicarboxylatoethyl)-AMP(4-) + phosphate  (intracellular)
   Genes: BH03790
   KEGG R01135

14. N6-(1,2-dicarboxyethyl)AMP AMP-lyase (fumarate-forming), EC 4.3.2.2
   AMP + fumarate(2-) <-> N(6)-(1,2-dicarboxylatoethyl)-AMP(4-)  (intracellular)
   Genes: BH09690
   KEGG R01083

15. ATP:GMP phosphotransferase, EC 2.7.4.8
   H(+) + GMP(3-) + ATP <-> GDP(2-) + ADP  (intracellular)
   Genes: BH05390
   KEGG R00332

16. guanosine-3',5'-bis(diphosphate) 3'-diphosphohydrolase, EC 3.1.7.2
   H(+) + guanosine 3',5'-bis(diphosphate) + H2O <-> diphosphate(3-) + GDP(2-)  (intracellular)
   Genes: BH05040
   KEGG R00336

17. polyribonucleotide:phosphate guanylyltransferase, EC 2.7.7.8
   A 3'-phosphopolynucleotide + phosphate <-> GDP(2-) + A 3'-phosphopolynucleotide  (intracellular)
   Genes: BH02100
   KEGG R00439

18. polyribonucleotide:phosphate adenylyltransferase, EC 2.7.7.8
   A 3'-phosphopolynucleotide + phosphate <-> A 3'-phosphopolynucleotide + ADP  (intracellular)
   Genes: BH02100
   KEGG R00437

19. ATP:polynucleotide adenylyltransferase, EC 2.7.7.19, 2.7.7.48, 2.7.7.6
   ATP + A 3'-phosphopolynucleotide <-> diphosphate(3-) + A 3'-phosphopolynucleotide  (intracellular)
   Genes: BH05030 or BH06100 or BH06110 or BH10270
   KEGG R00435

20. GTP:RNA guanylyltransferase (DNA-directed), EC 2.7.7.48, 2.7.7.6
   A 3'-phosphopolynucleotide + GTP <-> diphosphate(3-) + A 3'-phosphopolynucleotide  (intracellular)
   Genes: BH05030 or BH06100 or BH06110 or BH10270
   KEGG R00441

21. Deoxyadenosine 5'-triphosphate:DNA deoxynucleotidyltransferase (DNA-directed), EC 2.7.7.7
   diphosphate(3-) + DNA <-> dATP + DNA  (intracellular)
   Genes: BH00050 or BH00060 or BH01190 or BH02320 or BH05460 or BH08470 or BH09850 or BH16220
   KEGG R00375

22. ATP:dADP phosphotransferase, EC 2.7.4.6
   ATP + dADP <-> dATP + ADP  (intracellular)
   Genes: BH05530 or BH15120
   KEGG R01137

23. dATP:pyruvate 2-O-phosphotransferase, EC 2.7.1.40
   pyruvate + dATP <-> H(+) + dADP + phosphoenolpyruvate  (intracellular)
   Genes: BH15120 or BH05530
   KEGG R01138

24. 2'-Deoxyadenosine 5'-diphosphate:oxidized-thioredoxin 2'-oxidoreductase, EC 1.17.4.1
   thioredoxin + ADP <-> thioredoxin disulfide + H2O + dADP  (intracellular)
   Genes: BH01940 or BH01950
   KEGG R02017

25. ATP:dAMP phosphotransferase, EC 2.7.4.11, 2.7.4.3
   dADP + ADP <-> ATP + dAMP  (intracellular)
   Genes: BH10300
   KEGG R01547

26. dGTP:pyruvate 2-O-phosphotransferase, EC 2.7.1.40
   pyruvate + dGTP(3-) <-> H(+) + dGDP + phosphoenolpyruvate  (intracellular)
   Genes: BH15120 or BH05530
   KEGG R01858

27. ATP:dGDP phosphotransferase, EC 2.7.4.6
   H(+) + ATP + dGDP <-> dGTP(3-) + ADP  (intracellular)
   Genes: BH05530 or BH15120
   KEGG R01857

28. Deoxyguanosine 5'-triphosphate:DNA deoxynucleotidyltransferase (DNA-directed), EC 2.7.7.7
   diphosphate(3-) + DNA <-> dGTP(3-) + DNA  (intracellular)
   Genes: BH00050 or BH00060 or BH01190 or BH02320 or BH05460 or BH08470 or BH09850 or BH16220
   KEGG R00376

29. dGTP triphosphohydrolase, EC 3.1.5.1
   H2O + dGTP(3-) <-> H(+) + triphosphate(4-) + 2'-deoxyguanosine  (intracellular)
   Genes: BH09970
   KEGG R01856

30. Inosine 5'-triphosphate pyrophosphohydrolase, EC 3.6.1.-, 3.6.1.19, 3.6.1.8
   H2O + ITP(3-) <-> H(+) + diphosphate(3-) + IMP(2-)  (intracellular)
   Genes: BH07410 or BH00540
   KEGG R00720

31. IMP 1,2-hydrolase (decyclizing), EC 2.1.2.3, 3.5.4.10
   IMP(2-) + H2O <-> 5-formamido-1-(5-phospho-D-ribosyl)imidazole-4-carboxamide(2-)  (intracellular)
   Genes: BH15970
   KEGG R01127

32. 10-Formyltetrahydrofolate:5'-phosphoribosyl-5-amino-4-imidazolecarboxamide formyltransferase, EC 2.1.2.3
   10-formyltetrahydrofolate(2-) + 5-amino-1-(5-phospho-D-ribosyl)imidazole-4-carboxamide(2-) <-> 5-formamido-1-(5-phospho-D-ribosyl)imidazole-4-carboxamide(2-) + (6S)-5,6,7,8-tetrahydrofolate  (intracellular)
   Genes: BH15970 or BH09570
   KEGG R04560

33. 5-formaminoimidazole-4-carboxamide-1-beta-D-ribofuranosyl 5'-monophosphate synthetase, EC 6.3.4.-
   ATP + 5-amino-1-(5-phospho-D-ribosyl)imidazole-4-carboxamide(2-) + formate <-> 5-formamido-1-(5-phospho-D-ribosyl)imidazole-4-carboxamide(2-) + ADP + phosphate  (intracellular)
   Genes: BH15970
   KEGG R06975

34. 10-Formyltetrahydrofolate:5'-phosphoribosylglycinamide formyltransferase, EC 2.1.2.2
   H(+) + N(2)-formyl-N(1)-(5-phospho-D-ribosyl)glycinamide(2-) + (6S)-5,6,7,8-tetrahydrofolate <-> 10-formyltetrahydrofolate(2-) + N(1)-(5-phospho-D-ribosyl)glycinamide(1-)  (intracellular)
   Genes: BH09570 or BH15970
   KEGG R04325

35. 5-Phospho-D-ribosylamine:glycine ligase (ADP-forming), EC 6.3.4.13
   H(+) + N(1)-(5-phospho-D-ribosyl)glycinamide(1-) + ADP + phosphate <-> glycine + ATP + 5-phosphonato-D-ribosylaminium(1-)  (intracellular)
   Genes: BH04270
   KEGG R04144

36. GTP diphosphohydrolase (diphosphate-forming), EC 3.5.4.25, 3.6.1.19, 3.6.1.55, 3.6.1.8, 3.6.1.9
   H2O + GTP <-> H(+) + diphosphate(3-) + GMP(3-)  (intracellular)
   Genes: BH07410 or BH00540
   KEGG R00426

37. XTP pyrophosphohydrolase, EC 3.6.1.-, 3.6.1.19
   H(+) + diphosphate(3-) + 5'-xanthylate(2-) <-> XTP(3-) + H2O  (intracellular)
   Genes: BH00540
   KEGG R02720

38. ATP diphosphohydrolase (diphosphate-forming), EC 3.6.1.8, 6.5.1.1, 6.5.1.3
   H2O + ATP <-> H(+) + diphosphate(3-) + AMP  (intracellular)
   Genes: BH07410
   KEGG R00087

39. 2'-Deoxyinosine-5'-triphosphate pyrophosphohydrolase, EC 3.6.1.-, 3.6.1.19
   dITP + H2O <-> H(+) + diphosphate(3-) + dIMP  (intracellular)
   Genes: BH00540
   KEGG R03531

40. ATP:GDP phosphotransferase, EC 2.7.4.6, 2.7.4.8
   H(+) + GTP + ADP <-> ATP + GDP(2-)  (intracellular)
   Genes: BH05530 or BH15120
   KEGG R00330

41. ATP:D-ribose-5-phosphate diphosphotransferase, EC 2.7.6.1
   H(+) + AMP + 5-phosphoribosyl diphosphate <-> ATP + D-ribose 5-phosphate  (intracellular)
   Genes: BH11830
   KEGG R01049

42. D-Ribose 1,5-phosphomutase, EC 5.4.2.2, 5.4.2.7
   alpha-D-ribose 1-phosphate(2-) <-> D-ribose 5-phosphate  (intracellular)
   Genes: BH13570
   KEGG R01057

43. 1-(5'-Phosphoribosyl)-5-amino-4-(N-succinocarboxamide)-imidazole AMP-lyase, EC 4.3.2.2
   (2S)-2-[5-amino-1-(5-O-phosphonato-beta-D-ribosyl)imidazole-4-carboxamido]succinate <-> 5-amino-1-(5-phospho-D-ribosyl)imidazole-4-carboxamide(2-) + fumarate(2-)  (intracellular)
   Genes: BH09690
   KEGG R04559

44. 1-(5-Phosphoribosyl)-5-amino-4-carboxyimidazole:L-aspartate ligase (ADP-forming), EC 6.3.2.6
   H(+) + (2S)-2-[5-amino-1-(5-O-phosphonato-beta-D-ribosyl)imidazole-4-carboxamido]succinate + ADP + phosphate <-> ATP + L-aspartate(1-) + 5-amino-1-(5-phosphonato-D-ribosyl)imidazole-4-carboxylate  (intracellular)
   Genes: BH09710
   KEGG R04591

45. 5-carboxyamino-1-(5-phospho-D-ribosyl)imidazole carboxymutase, EC 5.4.99.18
   5-amino-1-(5-phosphonato-D-ribosyl)imidazole-4-carboxylate <-> 5-carboxylatoamino-1-(5-O-phosphonato-D-ribosyl)imidazole(3-)  (intracellular)
   Genes: BH14290
   KEGG R07405

46. ATP:ADP phosphatransferase, EC 2.4.2.12, 2.7.4.6, 3.6.4.10
   ATP + ADP <-> ATP + ADP  (intracellular)
   Genes: BH05530 or BH15120
   KEGG R00124

47. ATP:AMP phosphotransferase, EC 2.7.4.3
   AMP + ATP <-> 2 ADP  (intracellular)
   Genes: BH10300
   KEGG R00127

48. ATP:IDP phosphotransferase, EC 2.7.4.6
   H(+) + ATP + IDP <-> ITP(3-) + ADP  (intracellular)
   Genes: BH05530
   KEGG R00722

49. guanosine 3'-diphosphate 5'-triphosphate 5'-phosphohydrolase, EC 3.6.1.11, 3.6.1.40
   2 H(+) + guanosine 3',5'-bis(diphosphate) + phosphate <-> H(+) + guanosine 3'-diphosphate 5'-triphosphate + H2O  (intracellular)
   Genes: BH01540 or BH09810
   KEGG R03409

50. ATP phosphohydrolase, EC 3.6.3.6
   H2O + ATP <-> H(+) + ADP + phosphate  (intracellular)
   Genes: BH07410
   KEGG R00086

51. ATP:dIDP phosphotransferase, EC 2.7.4.6
   dIDP + ATP <-> dITP + ADP  (intracellular)
   Genes: BH05530
   KEGG R03530

Genes: BH15120, BH05530, BH11830, BH13570, BH01940, BH01950, BH05240, BH04270, BH09570, BH15970, BH09560, BH09690, BH09710, BH02100, BH05030, BH06100, BH06110, BH10270, BH00050, BH00060, BH01190, BH02320, BH05460, BH08470, BH09850, BH16220, BH10300, BH03790, BH01800, BH01820, BH16080, BH05390, BH05040, BH01540, BH09810, BH09720, BH09730, BH09740, BH07410, BH00540, BH09970, BH14300, BH14290

Subsystem: Purine metabolism